Transport, ABC system in an organism or community that the file does not name
Subsystem of SRR9220794.asm1 (Gibbons-Lab/2021_microbiome_course_data), a genome-scale metabolic model of an organism or community that the file does not name. It holds 23 reactions and 28 genes.
The model file names no subsystems; reactions are grouped by the subsystem or pathway that their identifiers have in BiGG, VMH, KEGG or MetaCyc, so a group may be only a fragment of its pathway.

reaction | equation | compartment | EC | gene rule | PMID
4ABUTabcpp: GABA transport via ABC system  periplasm | 4-Aminobutanoate [periplasm] + ATP [cytosol] + H2O [cytosol] -> 4-Aminobutanoate [cytosol] + ADP [cytosol] + H+ [cytosol] + Phosphate [cytosol] | several | - | k141_1_32 and k141_245_20 and k141_305_111 | -
ALAGLUabcpp: L Alaninylglutamate  LalaLglu  transport via ABC system  periplasm | L-alanine-L-glutamate [periplasm] + ATP [cytosol] + H2O [cytosol] -> L-alanine-L-glutamate [cytosol] + ADP [cytosol] + H+ [cytosol] + Phosphate [cytosol] | several | - | k141_191_10 and k141_191_11 and k141_191_13 and k141_191_8 and k141_191_9 | -
ALAHISabcpp: L Alaninylhistidine  Ala His  transport via ABC system  periplasm | L alaninylhistidine [periplasm] + ATP [cytosol] + H2O [cytosol] -> ADP [cytosol] + L alaninylhistidine [cytosol] + H+ [cytosol] + Phosphate [cytosol] | several | - | k141_191_10 and k141_191_11 and k141_191_13 and k141_191_8 and k141_191_9 | -
ALALEUabcpp: L Alaninylleucine  Ala Leu  transport via ABC system  periplasm | L alaninylleucine [periplasm] + ATP [cytosol] + H2O [cytosol] -> ADP [cytosol] + L alaninylleucine [cytosol] + H+ [cytosol] + Phosphate [cytosol] | several | - | k141_191_10 and k141_191_11 and k141_191_13 and k141_191_8 and k141_191_9 | -
ALATHRabcpp: L Alaninylthreonine  Ala thr  transport via ABC system  periplasm | L alaninylthreonine [periplasm] + ATP [cytosol] + H2O [cytosol] -> ADP [cytosol] + L alaninylthreonine [cytosol] + H+ [cytosol] + Phosphate [cytosol] | several | - | k141_191_10 and k141_191_11 and k141_191_13 and k141_191_8 and k141_191_9 | -
ALATRPabcpp: L Alaninyltryptophan  Ala Trp  transport via ABC system  periplasm | L alaninyltryptophan [periplasm] + ATP [cytosol] + H2O [cytosol] -> ADP [cytosol] + L alaninyltryptophan [cytosol] + H+ [cytosol] + Phosphate [cytosol] | several | - | k141_191_10 and k141_191_11 and k141_191_13 and k141_191_8 and k141_191_9 | -
CARNabcpp: Carnosine transport via ABC system  periplasm | ATP [cytosol] + L-Carnosine [periplasm] + H2O [cytosol] -> ADP [cytosol] + L-Carnosine [cytosol] + H+ [cytosol] + Phosphate [cytosol] | several | - | k141_191_10 and k141_191_11 and k141_191_13 and k141_191_8 and k141_191_9 | -
DORNabcpp: D Ornithine transport via ABC system  periplasm | ATP [cytosol] + H2O [cytosol] + D-Ornithine [periplasm] -> ADP [cytosol] + H+ [cytosol] + D-Ornithine [cytosol] + Phosphate [cytosol] | several | - | k141_132_121 and k141_132_122 and k141_305_116 and k141_305_118 | -
DVALabcpp: D valine transport via ABC system  periplasm | ATP [cytosol] + H2O [cytosol] + D Valine [periplasm] -> ADP [cytosol] + H+ [cytosol] + Phosphate [cytosol] + D Valine [cytosol] | several | - | k141_196_113 and k141_196_114 and k141_196_115 and k141_196_116 and k141_196_119 | -
GLYGLNabcpp: L Glycinylglutamine  Gly Gln  transport via ABC system  periplasm | ATP [cytosol] + L glycinylglutamine [periplasm] + H2O [cytosol] -> ADP [cytosol] + L glycinylglutamine [cytosol] + H+ [cytosol] + Phosphate [cytosol] | several | - | k141_191_10 and k141_191_11 and k141_191_13 and k141_191_8 and k141_191_9 | -
GLYGLUabcpp: L Glycinylglutamate  Gly Glu  transport via ABC system  periplasm | ATP [cytosol] + L glycinylglutamate [periplasm] + H2O [cytosol] -> ADP [cytosol] + L glycinylglutamate [cytosol] + H+ [cytosol] + Phosphate [cytosol] | several | - | k141_191_10 and k141_191_11 and k141_191_13 and k141_191_8 and k141_191_9 | -
GLYGLYabcpp: L Glycinilglycine  Gly Gly  transport via ABC system  periplasm | ATP [cytosol] + Glycylglycine [periplasm] + H2O [cytosol] -> ADP [cytosol] + Glycylglycine [cytosol] + H+ [cytosol] + Phosphate [cytosol] | several | - | k141_191_10 and k141_191_11 and k141_191_13 and k141_191_8 and k141_191_9 | -
GLYMETabcpp: L Glycinylmethionine  Gly Met  transport via ABC system  periplasm | ATP [cytosol] + L Glycinylmethionine [periplasm] + H2O [cytosol] -> ADP [cytosol] + L Glycinylmethionine [cytosol] + H+ [cytosol] + Phosphate [cytosol] | several | - | k141_191_10 and k141_191_11 and k141_191_13 and k141_191_8 and k141_191_9 | -
GLYPHEabcpp: L Glycinilphenylalanin  Gly Phe  transport via ABC system  periplasm | ATP [cytosol] + Glycylphenylalanine [periplasm] + H2O [cytosol] -> ADP [cytosol] + Glycylphenylalanine [cytosol] + H+ [cytosol] + Phosphate [cytosol] | several | - | k141_191_10 and k141_191_11 and k141_191_13 and k141_191_8 and k141_191_9 | -
GLYSERabcpp: L Glycinylserine  Gly Ser  transport via ABC system  periplasm | ATP [cytosol] + L glycinylserine [periplasm] + H2O [cytosol] -> ADP [cytosol] + L glycinylserine [cytosol] + H+ [cytosol] + Phosphate [cytosol] | several | - | k141_191_10 and k141_191_11 and k141_191_13 and k141_191_8 and k141_191_9 | -
HISGLYabcpp: L Histidinylglycine  His Gly  transport via ABC system  periplasm | ATP [cytosol] + H2O [cytosol] + L histidinylglycine [periplasm] -> ADP [cytosol] + H+ [cytosol] + L histidinylglycine [cytosol] + Phosphate [cytosol] | several | - | k141_191_10 and k141_191_11 and k141_191_13 and k141_191_8 and k141_191_9 | -
HISHISabcpp: L Histidinylhistidine  His His  transport via ABC system  periplasm | ATP [cytosol] + H2O [cytosol] + L histidinylhistidine [periplasm] -> ADP [cytosol] + H+ [cytosol] + L histidinylhistidine [cytosol] + Phosphate [cytosol] | several | - | k141_191_10 and k141_191_11 and k141_191_13 and k141_191_8 and k141_191_9 | -
LEULEUabcpp: L leucylleucine  leuleu  transport via ABC system  periplasm | ATP [cytosol] + H2O [cytosol] + Leucylleucine [periplasm] -> ADP [cytosol] + H+ [cytosol] + Leucylleucine [cytosol] + Phosphate [cytosol] | several | - | k141_191_10 and k141_191_11 and k141_191_13 and k141_191_8 and k141_191_9 | -
PACALtabcpp: Phenylacetaldehyde transport via ABC system  periplasm | ATP [cytosol] + H2O [cytosol] + Phenylacetaldehyde [periplasm] -> ADP [cytosol] + H+ [cytosol] + Phenylacetaldehyde [cytosol] + Phosphate [cytosol] | several | - | k141_21_6 | -
PEAtabcpp: Phenyl ethylamine transport via ABC system  periplasm | ATP [cytosol] + H2O [cytosol] + Phenethylamine [periplasm] -> ADP [cytosol] + H+ [cytosol] + Phenethylamine [cytosol] + Phosphate [cytosol] | several | - | k141_21_6 | -
SHEME2abcpp: Siroheme transport via ABC system  periplasm to cytosol | ATP [cytosol] + H2O [cytosol] + Siroheme [periplasm] -> ADP [cytosol] + H+ [cytosol] + Phosphate [cytosol] + Siroheme [cytosol] | several | - | k141_150_10 and k141_150_11 and k141_150_6 and k141_298_8 | -
UREAabcpp: Urea transport via ABC system (periplasm) | ATP [cytosol] + H2O [cytosol] + Urea [periplasm] -> ADP [cytosol] + H+ [cytosol] + Phosphate [cytosol] + Urea [cytosol] | several | - | k141_196_113 and k141_196_114 and k141_196_116 | -
pentso3abcpp: Pentanesulfonate transport via ABC system  periplasm | ATP [cytosol] + H2O [cytosol] + Pentanesulfonate [periplasm] -> ADP [cytosol] + H+ [cytosol] + Pentanesulfonate [cytosol] + Phosphate [cytosol] | several | - | (k141_21_25 and k141_21_26 and k141_21_28) or (k141_257_20 and k141_257_21 and k141_257_22) | -